Propanoate metabolism in an organism or community that the file does not name
Subsystem of unknown_taxon_SEED_model (freiburgermsu/CommScores), a genome-scale metabolic model of an organism or community that the file does not name. It holds 9 reactions and 17 genes.
The model file names no subsystems; reactions are grouped by the subsystem or pathway that their identifiers have in BiGG, VMH, KEGG or MetaCyc, so a group may be only a fragment of its pathway.

1. propanoyl CoA formate C propanoyltransferase, EC 2.3.1.-, 2.3.1.54
   CoA + 2-Oxobutyrate <-> Formate + Propionyl-CoA  (cytosol)
   Genes: LA_S10_assembly.RAST.CDS.3069

2. propanoyl CoA phosphate propanoyltransferase, EC 2.3.1.-, 2.3.1.222, 2.3.1.8
   Phosphate + Propionyl-CoA <-> CoA + Propionyl phosphate  (cytosol)
   Genes: LA_S10_assembly.RAST.CDS.2384

3. ATP propanoate phosphotransferase, EC 2.7.2.1, 2.7.2.15
   ATP + Propionate <-> ADP + Propionyl phosphate  (cytosol)
   Genes: LA_S10_assembly.RAST.CDS.3068

4. glycerone phosphate phosphate lyase methylglyoxal forming, EC 4.2.3.3
   Glycerone-phosphate -> Phosphate + 2-Oxopropanal  (cytosol)
   Genes: LA_S10_assembly.RAST.CDS.574 or LA_S10_assembly.RAST.CDS.574_mRNA

5. aldose reductase (methylglyoxal), EC 1.1.1.-
   NADPH + H+ + 2-Oxopropanal <-> NADP + Acetol  (cytosol)
   Genes: LA_S10_assembly.RAST.CDS.3164 or LA_S10_assembly.RAST.CDS.3164_mRNA

6. Propionyladenylate CoA propionyltransferase, EC 6.2.1.1, 6.2.1.17
   CoA + Propionyladenylate -> AMP + H+ + Propionyl-CoA  (cytosol)
   Genes: LA_S10_assembly.RAST.CDS.3720 or LA_S10_assembly.RAST.CDS.3720_mRNA

7. (2S,3R)-3-Hydroxybutane-1,2,3-tricarboxylate hydro-lyase, EC 4.2.1.99
   Methylisocitrate <-> H2O + cis-2-Methylaconitate  (cytosol)
   Genes: LA_S10_assembly.RAST.CDS.1677 or LA_S10_assembly.RAST.CDS.1920

8. Propane-1,3-diol:NAD+ 1-oxidoreductase, EC 1.1.1.1, 1.1.1.202
   NADH + H+ + Propanal <-> NAD + Optal  (cytosol)
   Genes: LA_S10_assembly.RAST.CDS.1631 or LA_S10_assembly.RAST.CDS.2989 or LA_S10_assembly.RAST.CDS.3283 or LA_S10_assembly.RAST.CDS.3283_mRNA

9. 2-oxobutanoate:ferredoxin 2-oxidoreductase (CoA-propanoylating), EC 1.2.7.1, 1.2.7.2
   CoA + 2-Oxobutyrate + 2 Oxidizedferredoxin -> CO2 + H+ + Propionyl-CoA + 2 Reducedferredoxin  (cytosol)
   Genes: LA_S10_assembly.RAST.CDS.1736 or LA_S10_assembly.RAST.CDS.1736_mRNA